Peptide metabolism in Eubacterium rectale ERR1203958
Subsystem of AGORA2 Eubacterium rectale ERR1203958, a genome-scale metabolic model of Eubacterium rectale ERR1203958, version 2.01. It holds 18 reactions and 3 genes.

1. Hydrolysis of L-alanyl-L-aspartate (ALAASP1c), EC 3.4.11.23
   L-alanyl-L-aspartate + Water <-> L-alanine + L-aspartate  (cytosol)
   Genes: (ERR1203958.contigs.RAST.CDS.1602 or ERR1203958.contigs.RAST.CDS.1398) or ERR1203958.contigs.RAST.CDS.1080

2. Hydrolysis of L-alanyl-L-glutamine (ALAGLN1c), EC 3.4.11.23
   L-alanyl-L-glutamine + Water <-> L-alanine + L-glutamine  (cytosol)
   Genes: (ERR1203958.contigs.RAST.CDS.1398 or ERR1203958.contigs.RAST.CDS.1602) or ERR1203958.contigs.RAST.CDS.1080

3. Hydrolysis of L-alanyl-L-glutamate (ALAGLU1c), EC 3.4.11.23
   L-alanyl-L-glutamate + Water <-> L-alanine + L-glutamate  (cytosol)
   Genes: (ERR1203958.contigs.RAST.CDS.1602 or ERR1203958.contigs.RAST.CDS.1398) or ERR1203958.contigs.RAST.CDS.1080

4. Hydrolysis of L-alanylglycine (ALAGLY1c), EC 3.4.11.23
   L-alanylglycine + Water <-> L-alanine + Glycine  (cytosol)
   Genes: (ERR1203958.contigs.RAST.CDS.1398 or ERR1203958.contigs.RAST.CDS.1602) or ERR1203958.contigs.RAST.CDS.1080

5. Hydrolysis of L-alanyl-L-histidine (ALAHIS1c), EC 3.4.11.23
   L-alanyl-L-histidine + Water <-> L-alanine + L-histidine  (cytosol)
   Genes: (ERR1203958.contigs.RAST.CDS.1602 or ERR1203958.contigs.RAST.CDS.1398) or ERR1203958.contigs.RAST.CDS.1080

6. Hydrolysis of L-alanyl-L-leucine (ALALEU1c), EC 3.4.11.23
   L-alanyl-L-leucine + Water <-> L-alanine + L-leucine  (cytosol)
   Genes: (ERR1203958.contigs.RAST.CDS.1602 or ERR1203958.contigs.RAST.CDS.1398) or ERR1203958.contigs.RAST.CDS.1080

7. Hydrolysis of L-alanyl-L-threonine (ALATHR1c), EC 3.4.11.23
   L-alanyl-L-threonine + Water <-> L-alanine + L-threonine  (cytosol)
   Genes: (ERR1203958.contigs.RAST.CDS.1602 or ERR1203958.contigs.RAST.CDS.1398) or ERR1203958.contigs.RAST.CDS.1080

8. Hydrolysis of L-methionyl-L-alanine (METALA1c), EC 3.4.11.23
   Water + L-methionyl-L-alanine <-> L-alanine + L-methionine  (cytosol)
   Genes: (ERR1203958.contigs.RAST.CDS.1398 or ERR1203958.contigs.RAST.CDS.1602) or ERR1203958.contigs.RAST.CDS.1080

9. Hydrolysis of Glycyl-L-methionine (GLYMET1c), EC 3.4.11.23
   Glycyl-L-methionine + Water <-> Glycine + L-methionine  (cytosol)
   Genes: (ERR1203958.contigs.RAST.CDS.1398 or ERR1203958.contigs.RAST.CDS.1602) or ERR1203958.contigs.RAST.CDS.1080

10. Hydrolysis of Glycyl-L-asparagine (GLYASN1c), EC 3.4.11.23
   Glycyl-L-asparagine + Water <-> L-asparagine + Glycine  (cytosol)
   Genes: (ERR1203958.contigs.RAST.CDS.1398 or ERR1203958.contigs.RAST.CDS.1602) or ERR1203958.contigs.RAST.CDS.1080

11. Hydrolysis of Glycyl-L-aspartate (GLYASP1c), EC 3.4.11.23
   Glycyl-L-aspartate + Water <-> L-aspartate + Glycine  (cytosol)
   Genes: (ERR1203958.contigs.RAST.CDS.1602 or ERR1203958.contigs.RAST.CDS.1398) or ERR1203958.contigs.RAST.CDS.1080

12. Hydrolysis of Glycyl-L-glutamine (GLYGLN1c), EC 3.4.11.23
   Glycyl-L-glutamine + Water <-> L-glutamine + Glycine  (cytosol)
   Genes: (ERR1203958.contigs.RAST.CDS.1398 or ERR1203958.contigs.RAST.CDS.1602) or ERR1203958.contigs.RAST.CDS.1080

13. Hydrolysis of Glycyl-L-glutamate (GLYGLU1c), EC 3.4.11.23
   Glycyl-L-glutamate + Water <-> L-glutamate + Glycine  (cytosol)
   Genes: (ERR1203958.contigs.RAST.CDS.1398 or ERR1203958.contigs.RAST.CDS.1602) or ERR1203958.contigs.RAST.CDS.1080

14. Hydrolysis of Glycylleucine (GLYLEUHYDROc), EC 3.4.11.2
   Glycylleucine + Water <-> Glycine + L-leucine  (cytosol)
   Genes: (ERR1203958.contigs.RAST.CDS.1602 or ERR1203958.contigs.RAST.CDS.1398) or ERR1203958.contigs.RAST.CDS.1080

15. Hydrolysis of Glycylphenylalanine (GLYPHEHYc), EC 3.4.11.2
   Glycylphenylalanine + Water <-> Glycine + L-phenylalanine  (cytosol)
   Genes: (ERR1203958.contigs.RAST.CDS.1602 or ERR1203958.contigs.RAST.CDS.1398) or ERR1203958.contigs.RAST.CDS.1080

16. Hydrolysis of Prolylglycine (GLYPROPRO1c), EC 3.4.13.18
   Glycylproline + Water <-> Glycine + L-proline  (cytosol)
   Genes: (ERR1203958.contigs.RAST.CDS.1398 or ERR1203958.contigs.RAST.CDS.1602) or ERR1203958.contigs.RAST.CDS.1080

17. Hydrolysis of Glycyl-L-tyrosine (GLYTYR1c), EC 3.4.11.23
   Glycyl-L-tyrosine + Water <-> Glycine + L-tyrosine  (cytosol)
   Genes: (ERR1203958.contigs.RAST.CDS.1602 or ERR1203958.contigs.RAST.CDS.1398) or ERR1203958.contigs.RAST.CDS.1080

18. Gly-Cys aminopeptidase (AMPTASEGC)
   Gly-Cys + Water -> L-cysteine + Glycine  (cytosol)
   Genes: (ERR1203958.contigs.RAST.CDS.1398 or ERR1203958.contigs.RAST.CDS.1602) or ERR1203958.contigs.RAST.CDS.1080

Genes: ERR1203958.contigs.RAST.CDS.1602, ERR1203958.contigs.RAST.CDS.1398, ERR1203958.contigs.RAST.CDS.1080